Lipoic acid metabolism in Bacteroides fragilis YCH46
Subsystem of 295405.11 (emmamglass/PATHGENN), a genome-scale metabolic model of Bacteroides fragilis YCH46. It holds 3 reactions and 4 genes.
The model file names no subsystems; reactions are grouped by the subsystem or pathway that their identifiers have in BiGG, VMH, KEGG or MetaCyc, so a group may be only a fragment of its pathway.
Gene identifiers with a prefix, such as bfr:BF1619, appear to be sequence matches in KEGG and can belong to other species.

1. ATP:lipoate adenylyltransferase (rxn15699_c), EC 2.7.7.63
   (R)-Lipoic acid + ATP => PPi + Lipoyl-AMP  (cytosol)
   Genes: bfr:BF1619

2. rxn07585 (rxn07585_c), EC 2.7.7.63
   Lipoyl-AMP + Apoprotein <=> Protein N6-(lipoyl)lysine + AMP + 2 H+  (cytosol)
   Genes: bfr:BF1619

3. octanoyl-[acp]:protein N6-octanoyltransferase (rxn07580_c), EC 2.3.1.181
   Octanoyl-ACP + Apoprotein <=> Protein N6-(octanoyl)lysine + H+ + ACP  (cytosol)
   Genes: bdo:EL88_08185 or bfr:BF2034 or pcre:NCTC12858_00622

Genes: bfr:BF1619, bdo:EL88_08185, bfr:BF2034, pcre:NCTC12858_00622